Cardiolipin Biosynthesis CL(10:0/16:0/18:0/24:0) (SMP0178177)

Organism: Homo sapiens
Category: Metabolite Pathway / Metabolic

Description
Cardiolipin (CL) is an important component of the inner mitochondrial membrane where it constitutes about 20% of the total lipid composition. It is essential for the optimal function of numerous enzymes that are involved in mitochondrial energy metabolism (Wikipedia). Cardiolipin biosynthesis occurs mainly in the mitochondria, but there also exists an alternative synthesis route for CDP-diacylglycerol that takes place in the endoplasmic reticulum. This second route may supplement this pathway. All membrane-localized enzymes are coloured dark green in the image. First, dihydroxyacetone phosphate (or glycerone phosphate) from glycolysis is used by the cytosolic enzyme glycerol-3-phosphate dehydrogenase [NAD(+)] to synthesize sn-glycerol 3-phosphate. Second, the mitochondrial outer membrane enzyme glycerol-3-phosphate acyltransferase esterifies an acyl-group to the sn-1 position of sn-glycerol 3-phosphate to form 1-acyl-sn-glycerol 3-phosphate (lysophosphatidic acid or LPA). Third, the enzyme 1-acyl-sn-glycerol-3-phosphate acyltransferase converts LPA into phosphatidic acid (PA or 1,2-diacyl-sn-glycerol 3-phosphate) by esterifying an acyl-group to the sn-2 position of the glycerol backbone. PA is then transferred to the inner mitochondrial membrane to continue cardiolipin synthesis. Fourth, magnesium-dependent phosphatidate cytidylyltransferase catalyzes the conversion of PA into CDP-diacylglycerol. Fifth, CDP-diacylglycerol--glycerol-3-phosphate 3-phosphatidyltransferase synthesizes phosphatidylglycerophosphate (PGP). Sixth, phosphatidylglycerophosphatase and protein-tyrosine phosphatase dephosphorylates PGP to form phosphatidylglycerol (PG). Last, cardiolipin synthase catalyzes the synthesis of cardiolipin by transferring a phosphatidyl group from a second CDP-diacylglycerol to PG. It requires a divalent metal cation cofactor.

References
PMID 16678169, PMID 21173190, PMID 22409430, PMID 18238778, PMID 16460752, PMID 24549054, PMID 7772607, PMID 14702039, PMID 17974005